iEZ481_PCA_Gluc (JuBiotech/Supplement_to_Heinzel_et_al._MaxEnt_2024): Citric Acid Cycle
Organism: an organism or community that the file does not name
10 reactions and 9 genes.

1. gltA
   h2o + accoa + oaa => coa + cit  (cytoplasm)
   Genes: gltA

2. acnA
   cit <=> h2o + acn  (cytoplasm)
   Genes: acn

3. acnB
   h2o + acn <=> icit  (cytoplasm)
   Genes: acn

4. icd
   nadp + icit <=> h + nadph + co2 + akg  (cytoplasm)
   Genes: icd

5. odhA
   nad + coa + akg => h + nadh + co2 + succoa  (cytoplasm)
   Genes: odhA

6. sucD
   3 h + adp + pi + succoa => atp + coa + suc  (cytoplasm)
   Genes: sucD

7. sdhCAB
   2 h [extracellular] + q8 [cytoplasm] + suc [cytoplasm] <=> 2 h [cytoplasm] + q8h2 [cytoplasm] + fum [cytoplasm]
   Genes: sdhCAB

8. fumC
   h2o + fum <=> mal-L  (cytoplasm)
   Genes: fumC

9. mqo
   mal-L + q8 => q8h2 + oaa  (cytoplasm)
   Genes: mqo

10. mdh
   h + nadh + oaa => nad + mal-L  (cytoplasm)
   Genes: mdh

Genes: gltA, acn, icd, odhA, sucD, sdhCAB, fumC, mdh, mqo